Acylglycerides metabolism in Homo sapiens
Subsystem of Generic genome-scale metabolic model of Homo sapiens (QuantitativeBiology/ai-hackathon-humangem), a genome-scale metabolic model of Homo sapiens. It holds 20 reactions and 37 genes.

- chylomicron -> chylomicron remnant + 77243 TAG-chylomicron pool in the extracellular. lipoprotein lipase (chylomicron) (EC 3.1.1.34, 3.1.1.23), encoded by MGLL or ABHD12 or SDC1 or ABHD6 or LPL or GPIHBP1. PMID 3942763, 1279089, 5057882, 8728311, 16200213.
- H2O + TAG-chylomicron pool -> 1,2-diacylglycerol-chylomicron pool + fatty acid-chylomicron pool in the extracellular. triacylglycerol acylhydrolase (EC 3.1.1.34), encoded by LPL.
- 1,2-diacylglycerol-chylomicron pool + H2O -> 1-acylglycerol-chylomicron pool + fatty acid-chylomicron pool in the extracellular. 1,2-diacyl-sn-glycerol acylhydrolase (EC 3.1.1.3), encoded by PNPLA4 or LIPE or PNPLA3 or LIPG or AADAC or DAGLA or DAGLB or LIPC or CEL or PNLIP or PNPLA2 or LIPF or PNLIPRP1 or PNLIPRP3 or PNLIPRP2. PMID 11040182, 1379598, 11812220, 15224187.
- 1-acylglycerol-chylomicron pool + H2O -> fatty acid-chylomicron pool + glycerol in the cytosol. 1-acylglycerol acylhydrolase (EC 3.1.1.23), encoded by MGLL or ABHD12 or ABHD6. PMID 2318975, 15272052, 8526865, 889853, 9341166.
- 1,2-diacylglycerol-LD-PI pool + H2O -> 1-acylglycerol-LD-PI pool + H+ + fatty acid pool in the cytosol. 1,2-diacyl-sn-glycerol acylhydrolase (EC 3.1.1.3), encoded by PNPLA4 or LIPE or PNPLA3 or LIPG or AADAC or DAGLA or DAGLB or LIPC or CEL or PNLIP or PNPLA2 or LIPF or PNLIPRP1 or PNLIPRP3 or PNLIPRP2. PMID 11812220, 15224187.
- 1-acylglycerol-LD-PI pool + H2O -> glycerol + H+ + fatty acid pool in the cytosol. 1-acylglycerol acylhydrolase (EC 3.1.1.23), encoded by MGLL or ABHD12 or ABHD6. PMID 15272052, 8526865, 889853, 9341166.
- 1,2-diacylglycerol-LD-PC pool + H2O -> 1-acylglycerol-LD-PC pool + H+ + fatty acid pool in the cytosol. 1,2-diacyl-sn-glycerol acylhydrolase (EC 3.1.1.3), encoded by PNPLA4 or LIPE or PNPLA3 or LIPG or AADAC or DAGLA or DAGLB or LIPC or CEL or PNLIP or PNPLA2 or LIPF or PNLIPRP1 or PNLIPRP3 or PNLIPRP2. PMID 11812220, 15224187.
- 1-acylglycerol-LD-PC pool + H2O -> glycerol + H+ + fatty acid pool in the cytosol. 1-acylglycerol acylhydrolase (EC 3.1.1.23), encoded by MGLL or ABHD12 or ABHD6. PMID 15272052, 8526865, 889853, 9341166.
- 1,2-diacylglycerol-LD-PE pool + H2O -> 1-acylglycerol-LD-PE pool + H+ + fatty acid pool in the cytosol. 1,2-diacyl-sn-glycerol acylhydrolase (EC 3.1.1.3), encoded by PNPLA4 or LIPE or PNPLA3 or LIPG or AADAC or DAGLA or DAGLB or LIPC or CEL or PNLIP or PNPLA2 or LIPF or PNLIPRP1 or PNLIPRP3 or PNLIPRP2. PMID 11812220, 15224187.
- 1-acylglycerol-LD-PE pool + H2O -> glycerol + H+ + fatty acid pool in the cytosol. 1-acylglycerol acylhydrolase (EC 3.1.1.23), encoded by MGLL or ABHD12 or ABHD6. PMID 15272052, 8526865, 889853, 9341166.
- 1,2-diacylglycerol-LD-PS pool + H2O -> 1-acylglycerol-LD-PS pool + H+ + fatty acid pool in the cytosol. 1,2-diacyl-sn-glycerol acylhydrolase (EC 3.1.1.3), encoded by PNPLA4 or LIPE or PNPLA3 or LIPG or AADAC or DAGLA or DAGLB or LIPC or CEL or PNLIP or PNPLA2 or LIPF or PNLIPRP1 or PNLIPRP3 or PNLIPRP2. PMID 11812220, 15224187.
- 1-acylglycerol-LD-PS pool + H2O -> glycerol + H+ + fatty acid pool in the cytosol. 1-acylglycerol acylhydrolase (EC 3.1.1.23), encoded by MGLL or ABHD12 or ABHD6. PMID 15272052, 8526865, 889853, 9341166.
- 1,2-diacylglycerol-LD-SM pool + H2O -> 1-acylglycerol-LD-SM pool + H+ + fatty acid pool in the cytosol. 1,2-diacyl-sn-glycerol acylhydrolase (EC 3.1.1.3), encoded by PNPLA4 or LIPE or PNPLA3 or LIPG or AADAC or DAGLA or DAGLB or LIPC or CEL or PNLIP or PNPLA2 or LIPF or PNLIPRP1 or PNLIPRP3 or PNLIPRP2. PMID 11812220, 15224187.
- 1-acylglycerol-LD-SM pool + H2O -> glycerol + H+ + fatty acid pool in the cytosol. 1-acylglycerol acylhydrolase (EC 3.1.1.23), encoded by MGLL or ABHD12 or ABHD6. PMID 15272052, 8526865, 889853, 9341166.
- DHAP + acyl-CoA pool -> acylglycerone-phosphate + CoA in the cytosol. Acyl-CoA:glycerone-phosphate O-acyltransferase (EC 2.3.1.42), encoded by GNPAT.
- 1,2-diacylglycerol-LD-TAG pool + ATP -> ADP + H+ + phosphatidate-LD-TAG pool in the cytosol. ATP:1,2-diacylglycerol 3-phosphotransferase (EC 2.7.1.107), encoded by DGKG or DGKA or DGKD or DGKH or DGKB or DGKQ or DGKZ or DGKE or DGKI or DGKK.
- 1,2-diacylglycerol-LD-TAG pool + acyl-CoA pool -> CoA + TAG-LD pool in the cytosol. acyl-CoA:1,2-diacyl-sn-glycerol O-acyltransferase (EC 2.3.1.20, 2.3.1.22), encoded by DGAT2 or MOGAT3 or MOGAT1 or MOGAT2 or DGAT1. PMID 9789033.
- H2O + TAG-LD pool -> 1,2-diacylglycerol-LD-TAG pool + H+ + fatty acid pool in the cytosol. triacylglycerol acylhydrolase (EC 3.1.1.3), encoded by PNPLA4 or LIPE or PNPLA3 or LIPG or AADAC or DAGLA or DAGLB or LIPC or CEL or PNLIP or PNPLA2 or LIPF or PNLIPRP1 or PNLIPRP3 or PNLIPRP2. PMID 11812220, 15224187.
- 1,2-diacylglycerol-LD-TAG pool + H2O -> 1-acylglycerol-LD-TG1 pool + H+ + fatty acid pool in the cytosol. 1,2-diacyl-sn-glycerol acylhydrolase (EC 3.1.1.3), encoded by PNPLA4 or LIPE or PNPLA3 or LIPG or AADAC or DAGLA or DAGLB or LIPC or CEL or PNLIP or PNPLA2 or LIPF or PNLIPRP1 or PNLIPRP3 or PNLIPRP2. PMID 11812220, 15224187.
- 1-acylglycerol-LD-TG1 pool + H2O -> glycerol + H+ + fatty acid pool in the cytosol. 1-acylglycerol acylhydrolase (EC 3.1.1.23), encoded by MGLL or ABHD12 or ABHD6. PMID 15272052, 8526865, 889853, 9341166.